Glycine and Serine Metabolism in Peptoniphilus indolicus ATCC 29427
Subsystem of EMBL GEMs Peptoniphilus indolicus ATCC 29427, a genome-scale metabolic model of Peptoniphilus indolicus ATCC 29427. It holds 4 reactions and 10 genes.
The model file names no subsystems; reactions are grouped by the subsystem or pathway that their identifiers have in BiGG, VMH, KEGG or MetaCyc, so a group may be only a fragment of its pathway.

1. Phosphoglycerate dehydrogenase (PGCD), EC 1.1.1.95
   3-Phospho-D-glycerate + Nicotinamide adenine dinucleotide -> 3-Phosphohydroxypyruvate + H+ + Nicotinamide adenine dinucleotide - reduced  (cytosol)
   Genes: WP_004820696.1 or WP_004821250.1 or WP_004822345.1

2. Phosphoserine transaminase (PSERT), EC 2.6.1.52
   3-Phosphohydroxypyruvate + L-Glutamate -> 2-Oxoglutarate + O-Phospho-L-serine  (cytosol)
   Genes: WP_004821246.1

3. Phosphoserine phosphatase (L-serine) (PSP_L), EC 3.1.3.3
   H2O + O-Phospho-L-serine -> Phosphate + L-Serine  (cytosol)
   Genes: WP_004822357.1 or WP_004822699.1

4. L-serine deaminase (SERD_L), EC 4.3.1.19
   L-Serine -> Ammonium + Pyruvate  (cytosol)
   Genes: WP_004819273.1 or WP_040552389.1 or (WP_004819507.1 and WP_004819509.1)